model (coltonlloyd/OptAux): Purine and Pyrimidine Biosynthesis
Organism: Escherichia coli str. K-12 substr. MG1655
25 reactions and 22 genes.

reaction | equation | compartment | EC | gene rule | PMID
Phosphoribosylaminoimidazole carboxylase (mutase rxn) | 5-amino-1-(5-phospho-D-ribosyl)imidazole-4-carboxylate <=> 5-phosphoribosyl-5-carboxyaminoimidazole | cytosol | 5.4.99.18 | purE [b0523] | -
Aspartate carbamoyltransferase | L-Aspartate + Carbamoyl phosphate => N-Carbamoyl-L-aspartate + Phosphate + H+ | cytosol | 2.1.3.2 | (pyrI [b4244] and pyrB [b4245]) or pyrB [b4245] | -
Dihydroorotase | H2O + (S)-Dihydroorotate <=> N-Carbamoyl-L-aspartate + H+ | cytosol | 3.5.2.3 | pyrC [b1062] | -
CTP synthase (glutamine) | H2O + ATP + UTP + L-Glutamine => L-Glutamate + 2 H+ + ADP + CTP + Phosphate | cytosol | 6.3.4.2 | pyrG [b2780] | -
Dihydoorotic acid dehydrogenase (quinone8) | (S)-Dihydroorotate + Ubiquinone-8 => Ubiquinol-8 + Orotate | cytosol | - | pyrD [b0945] | -
Orotate phosphoribosyltransferase | Diphosphate + Orotidine 5'-phosphate <=> 5-Phospho-alpha-D-ribose 1-diphosphate + Orotate | cytosol | 2.4.2.10 | pyrE [b3642] | -
Glutamine phosphoribosyldiphosphate amidotransferase | H2O + 5-Phospho-alpha-D-ribose 1-diphosphate + L-Glutamine => 5-Phospho-beta-D-ribosylamine + L-Glutamate + Diphosphate | cytosol | 2.4.2.14 | purF [b2312] | -
Phosphoribosylglycinamide synthase | 5-Phospho-beta-D-ribosylamine + ATP + Glycine <=> H+ + ADP + N1-(5-Phospho-D-ribosyl)glycinamide + Phosphate | cytosol | 6.3.4.13 | purD [b4005] | -
Phosphoribosylglycinamide formyltransferase | N1-(5-Phospho-D-ribosyl)glycinamide + 10-Formyltetrahydrofolate <=> H+ + N2-Formyl-N1-(5-phospho-D-ribosyl)glycinamide + 5,6,7,8-Tetrahydrofolate | cytosol | 2.1.2.2 | purN [b2500] | -
Phosphoribosylformylglycinamidine synthase | H2O + ATP + N2-Formyl-N1-(5-phospho-D-ribosyl)glycinamide + L-Glutamine => L-Glutamate + H+ + ADP + 2-(Formamido)-N1-(5-phospho-D-ribosyl)acetamidine + Phosphate | cytosol | 6.3.5.3 | purL [b2557] | -
Phosphoribosylaminoimidazole synthase | ATP + 2-(Formamido)-N1-(5-phospho-D-ribosyl)acetamidine => 2 H+ + ADP + 5-amino-1-(5-phospho-D-ribosyl)imidazole + Phosphate | cytosol | 6.3.3.1 | purM [b2499] | -
Phosphoribosylaminoimidazole carboxylase | ATP + Bicarbonate + 5-amino-1-(5-phospho-D-ribosyl)imidazole => 5-phosphoribosyl-5-carboxyaminoimidazole + H+ + ADP + Phosphate | cytosol | 6.3.4.18 | purK [b0522] | -
Phosphoribosylaminoimidazolecarboxamide formyltransferase | 5-Amino-1-(5-Phospho-D-ribosyl)imidazole-4-carboxamide + 10-Formyltetrahydrofolate <=> 5-Formamido-1-(5-phospho-D-ribosyl)imidazole-4-carboxamide + 5,6,7,8-Tetrahydrofolate | cytosol | 2.1.2.3 | purH [b4006] | -
IMP cyclohydrolase | H2O + IMP <=> 5-Formamido-1-(5-phospho-D-ribosyl)imidazole-4-carboxamide | cytosol | 2.1.2.3, 3.5.4.10 | purH [b4006] | -
GAR transformylase-T | ATP + Formate + N1-(5-Phospho-D-ribosyl)glycinamide => ADP + N2-Formyl-N1-(5-phospho-D-ribosyl)glycinamide + H+ + Phosphate | cytosol | 2.1.2, 2.1.2.- | purT [b1849] | -
Dihydroorotic acid (menaquinone-8) | (S)-Dihydroorotate + Menaquinone 8 => Orotate + Menaquinol 8 | cytosol | - | pyrD [b0945] | -
Orotidine-5'-phosphate decarboxylase | H+ + Orotidine 5'-phosphate => UMP + CO2 | cytosol | 4.1.1.23 | pyrF [b1281] | -
Phosphoribosylaminoimidazolesuccinocarboxamide synthase | ATP + 5-amino-1-(5-phospho-D-ribosyl)imidazole-4-carboxylate + L-Aspartate => (S)-2-[5-Amino-1-(5-phospho-D-ribosyl)imidazole-4-carboxamido]succinate + H+ + ADP + Phosphate | cytosol | 6.3.2.6 | purC [b2476] | -
Adenylosuccinate lyase | (S)-2-[5-Amino-1-(5-phospho-D-ribosyl)imidazole-4-carboxamido]succinate <=> Fumarate + 5-Amino-1-(5-Phospho-D-ribosyl)imidazole-4-carboxamide | cytosol | 4.3.2.2 | purB [b1131] | -
Adenylsuccinate lyase | N6-(1,2-Dicarboxyethyl)-AMP <=> Fumarate + AMP | cytosol | 4.3.2.2 | purB [b1131] | -
Fumarate dependent DHORD | Fumarate + (S)-Dihydroorotate => Succinate + Orotate | cytosol | 1.3.98.1 | - | -
Adenylosuccinate synthase | L-Aspartate + GTP + IMP => GDP + 2 H+ + Phosphate + N6-(1,2-Dicarboxyethyl)-AMP | cytosol | 6.3.4.4 | purA [b4177] | -
GMP reductase | Nicotinamide adenine dinucleotide phosphate - reduced + GMP + 2 H+ => Nicotinamide adenine dinucleotide phosphate + IMP + Ammonium | cytosol | 1.7.1.7 | guaC [b0104] | -
IMP dehydrogenase | H2O + Nicotinamide adenine dinucleotide + IMP => Xanthosine 5'-phosphate + H+ + Nicotinamide adenine dinucleotide - reduced | cytosol | 1.1.1.205 | guaB [b2508] | -
GMP synthase | Xanthosine 5'-phosphate + H2O + ATP + L-Glutamine => GMP + Diphosphate + AMP + L-Glutamate + 2 H+ | cytosol | 6.3.5.2 | guaA [b2507] | -